One subsystem of AGORA2 Campylobacter showae CSUNSWCD, a genome-scale metabolic model of Campylobacter showae CSUNSWCD, version 2.01: 4 reactions and 7 genes.

1. Formate Dehydrogenase, EC 1.2.1.2
   Formate + NAD+ -> CO2 + NADH  (cytosol)
   Genes: g.25852.CDS.2279

2. Phosphoglycolate Phosphatase, EC 3.1.3.18
   2-phosphonatoglycolate(3-) + H2O -> glycolate + phosphate  (cytosol)
   Genes: g.25852.CDS.53

3. Glycolate oxidase, EC 1.1.3.15
   glycolate + O2 -> glyoxylate + Hydrogen peroxide  (cytosol)
   Genes: g.25852.CDS.1068

4. L(+)-tartrate dehydratase, EC 4.2.1.32
   L-tartrate -> H2O + Oxaloacetate  (cytosol)
   Genes: (g.25852.CDS.1203 or g.25852.CDS.1330) or (g.25852.CDS.1408 or g.25852.CDS.1118)

Subsystem: Glyoxylate and dicarboxylate metabolism